One subsystem of 525362.39 (emmamglass/ProbioticsAndWomensHealth), a genome-scale metabolic model of Ligilactobacillus ruminis ATCC 25644: 3 reactions and 2 genes.
The model file names no subsystems; reactions are grouped by the subsystem or pathway that their identifiers have in BiGG, VMH, KEGG or MetaCyc, so a group may be only a fragment of its pathway.
Identifiers like lrm:LRC_12680 are KEGG genes, often of other species, which seem to stand in for this genome's matching genes.

1. 1D-myo-Inositol 1-phosphate phosphohydrolase, EC 3.1.3.25
   Inositol 1-phosphate + H2O → L-Inositol + Phosphate  (cytosol)
   Genes: lrm:LRC_12680

2. 1D-myo-Inositol 4-phosphate phosphohydrolase, EC 3.1.3.25
   Inositol 4-phosphate + H2O → Phosphate + L-Inositol  (cytosol)
   Genes: lrm:LRC_12680

3. scyllo-inositol:NADP+ oxidoreductase, EC 1.1.1.-, 1.1.1.371
   scyllo-Inositol + NADP ⇌ 2-Inosose + NADPH + H+  (cytosol)
   Genes: liv:LIV_1702

Genes: lrm:LRC_12680, liv:LIV_1702

Subsystem: Inositol phosphate metabolism